One subsystem of Path2Models BMID000000141706, a genome-scale metabolic model of Midichloria mitochondrii (strain IricVA): 1 reaction and 1 gene.
The model assigns no subsystems; reactions are grouped by the KEGG pathway of their KEGG reaction, so a group may be only a fragment of its pathway. Arrows are two-way because the pipeline did not curate directions.

1. Pyridoxamine-5'-phosphate:2-oxoglutarate aminotransferase, EC 2.6.1.54, 4.1.3.38
   pyruvate + pyridoxamine 5'-phosphate(1-) <=> D-alanine zwitterion + pyridoxal 5'-phosphate  (intracellular)
   Genes: MetaCyc_GI3H_71_MONOMER

Subsystem: Vitamin B6 metabolism